A KEGG organism pathway
Organism: Proteus sp. NMG38-2 (Prokaryotes > Bacteria > Enterobacteria > Proteus)
Projected from a reference pathway through KEGG orthologs, so not all of it need apply to this organism.
Only part of this genome's gene assignments is listed here.

[Genes]
  sctF (LG402_18490): type III secretion protein F [K03221]
  LG402_06260: type 1 fimbrial protein [K07345]
  LG402_06960: type 1 fimbrial protein [K07345]
  LG402_17495: type 1 fimbrial protein [K07345]
  LG402_17510: type 1 fimbrial protein [K07345]
  sctI (LG402_18495): type III secretion system protein [K22487]

This pathway is Shigellosis - Proteus sp. NMG38-2.
KEGG pathway pron05131
Class: Human Diseases > Infectious disease: bacterial
